Cardiolipin Biosynthesis CL(15:0/15:0/16:1(9Z)/24:1(9Z)) (SMP0010587, PW011445)

Organism: Saccharomyces cerevisiae
Category: Metabolite Pathway / Metabolic

Summary
The biosynthesis of cardiolipin (CL) begins in the endoplasmic reticulum. Glycerone phosphate interacts with an NADPH resulting in the release of NADP and glycerol 3-phosphate. Glycerol 3-phosphate reacts with glycerol-3-phosphate O-acyltransferase resulting in the release of 1-acyl-sn-glycerol 3-phosphate (lysophosphatidic acid or LysoPA). The resulting compound reacts with an acyl-CoA via lysophosphatidate acyltransferase, resulting in the release of a phosphatidic acid (PA or 1,2-diacyl-sn-glycerol 3-phosphate). Phosphatidic acid is transported to the mitochondrial outer membrane. Once in, it gets transported into the mitochondrial inner membrane. The phosphatidic acid reacts with cytidine triphosphate through a phosphatidate cytidyltransferase resulting in the release of a CDP-diacylglycerol (CDP-DG). The resulting compound reacts with a glycerol 3-phosphate through a CDP-diacylglycerol-glycerol-3-phosphate 3-phosphatidyltransferase resulting in the release of cytidine monophosphate and phosphatidylglycerophosphate (PGP). PGP reacts with phosphatidylglycerophosphatase GEP4 resulting in the release of phosphatidylglycerol (PG). PG reacts with a CDP-DG through a cardiolipin synthase resulting in the release of CL and cytidine monophosphate. Cardiolipin remodelling begins with the removal of an acyl chain to form 1-monolysocardiolipin (1-MLCL) via the lipase Cld1p. This is followed by the enzyme Taz1p transferring an acyl chain from a phospholipid (e.g. phosphatidylcholine) to reform cardiolipin.

Reactions
1. Hydrogen Ion + Glycerone phosphate + NADPH => NADP + Glycerol 3-phosphate
2. (2E)-Hexadecenoyl-CoA + Glycerol 3-phosphate => Coenzyme A + 1-palmitoylglycerol 3-phosphate; catalysed by Glycerol-3-phosphate O-acyltransferase (GPT2, SCT1)
3. Palmityl-CoA + 1-palmitoylglycerol 3-phosphate => Coenzyme A + PA(15:0/15:0); catalysed by oleoyl-CoA: lysophosphatidate acyltransferase (LOA1, ALE1, TGL4, SLC1, TGL5)
4. Transport: PA(15:0/15:0) [Mitochondrial Outer Membrane] => PA(15:0/15:0) [Inner Membrane]; transporter: Ups1/Mdm35p heterodimer (UPS1, MDM35)
5. Transport: PA(15:0/15:0) [Endoplasmic Reticulum] => PA(15:0/15:0) [Mitochondrial Outer Membrane]; transporter: ERMES COMPLEX (MMM1, MDM12, MDM10, MDM34)
6. Cytidine triphosphate + Hydrogen Ion + PA(15:0/15:0) => CDP-DG(15:0/15:0) + Pyrophosphate; catalysed by Phosphatidate cytidylyltransferase (CDS1, TAM41); EC 2.7.7.41
7. CDP-DG(15:0/15:0) + Glycerol 3-phosphate => Cytidine monophosphate + PGP(15:0/15:0) + Hydrogen Ion; catalysed by CDP-diacylglycerol--glycerol-3-phosphate 3-phosphatidyltransferase (PGS1); EC 2.7.8.5
8. Water + PGP(15:0/15:0) => PG(15:0/15:0) + Phosphate; catalysed by Phosphatidylglycerophosphatase GEP4, mitochondrial (GEP4); EC 3.1.3.27
9. CDP-DG(16:1(9Z)/24:1(9Z)) + PG(15:0/15:0) => Cytidine monophosphate + Hydrogen Ion + CL(15:0/15:0/16:1(9Z)/24:1(9Z)); catalysed by Cardiolipin synthase (CMP-forming) (CRD1); EC 2.7.8.41
10. CL(15:0/15:0/16:1(9Z)/24:1(9Z)) => CL(15:0/15:0/16:1(9Z)/24:1(9Z)) (the change is not specified)
11. CL(15:0/15:0/16:1(9Z)/24:1(9Z)) => 1-MLCL(0:0/15:0/15:0/16:1(9Z)); catalysed by lipase Cldp1 (CENPK1137D_3078)
12. 1-MLCL(0:0/15:0/15:0/16:1(9Z)) => 2-MLCL(15:0/15:0/16:1(9Z)/0:0)
13. 2-MLCL(15:0/15:0/16:1(9Z)/0:0) => 2-MLCL(15:0/15:0/16:1(9Z)/0:0) (the change is not specified)
14. 2-MLCL(15:0/15:0/16:1(9Z)/0:0) => CL(15:0/15:0/16:1(9Z)/24:1(9Z)); catalysed by transacylase Taz1p (CENPK1137D_1833)

Proteins
Glycerol-3-phosphate O-acyltransferase 2 (GPT2, P36148); Glycerol-3-phosphate O-acyltransferase 1 (SCT1, P32784); acyl-CoA:lyso-phospholipid acyltransferase (ALE1, Q08548); Probable 1-acyl-sn-glycerol-3-phosphate acyltransferase (SLC1, P33333); Lipase 4 (TGL4, P36165); Lysophosphatidic acid:oleoyl-CoA acyltransferase 1 (LOA1, Q06508); Lipase 5 (TGL5, Q12043); CDP-diacylglycerol--glycerol-3-phosphate 3-phosphatidyltransferase (PGS1, P25578); Phosphatidate cytidylyltransferase, mitochondrial (TAM41, P53230); Phosphatidylglycerophosphatase GEP4, mitochondrial (GEP4, P38812); Protein UPS1, mitochondrial (UPS1, Q05776); Mitochondrial distribution and morphology protein 34 (MDM34, P53083); Phosphatidate cytidylyltransferase (CDS1, P38221); Mitochondrial distribution and morphology protein 35 (MDM35, O60200); Maintenance of mitochondrial morphology protein 1 (MMM1, P41800); Mitochondrial distribution and morphology protein 10 (MDM10, P18409); Mitochondrial distribution and morphology protein 12 (MDM12, Q92328); Cardiolipin synthase (CMP-forming) (CRD1, Q07560); lipase Cldp1 (CENPK1137D_3078, N1P9W4); transacylase Taz1p (CENPK1137D_1833, N1NWI7)

Metabolites
(2E)-Hexadecenoyl-CoA; 1-MLCL(0:0/15:0/15:0/16:1(9Z)); 1-palmitoylglycerol 3-phosphate; 2-MLCL(15:0/15:0/16:1(9Z)/0:0); CDP-DG(15:0/15:0); CDP-DG(16:1(9Z)/24:1(9Z)); CL(15:0/15:0/16:1(9Z)/24:1(9Z)); Coenzyme A; Cytidine monophosphate; Cytidine triphosphate; Glycerol 3-phosphate; Glycerone phosphate; Hydrogen Ion; NADP; NADPH; PA(15:0/15:0); PG(15:0/15:0); PGP(15:0/15:0); Palmityl-CoA; Phosphate; Pyrophosphate; Water

References
PMID 8196651, PMID 7961476, PMID 15210723, PMID 7476212, PMID 8789261, PMID 9169874, PMID 11544256, PMID 8196765, PMID 24374639, PMID 7608137, PMID 1332308, PMID 8972579, PMID 8203164